TRUNC_070 (petemeng/metagenomics-best-practices): 1,2-propanediol biosynthesis from lactate (engineered)
Organism: an organism or community that the file does not name
3 reactions and 1 gene.

- NADP + 1,2-Propanediol <=> H+ + NADPH + L-Lactaldehyde in the cytosol. Propane-1,2-diol:NADP+ oxidoreductase (EC 1.1.1.55), encoded by TRUNC_070__k141_30190_15. KEGG R02259, R02577; MetaNetX MNXR107414.
- NADP + (2S)-propane-1,2-diol <=> H+ + NADPH + L-Lactaldehyde in the cytosol. Propane-1,2-diol:NAD+ 1-oxidoreductase (EC 1.1.1.55), encoded by TRUNC_070__k141_30190_15.
- NADP + 1,2-Propanediol <=> H+ + NADPH + Lactaldehyde in the cytosol. Propane-1,2-diol:NAD+ 1-oxidoreductase (EC 1.1.1.55), encoded by TRUNC_070__k141_30190_15. KEGG R02259, R02577; MetaNetX MNXR107414.